AGORA2 Salmonella enterica subsp enterica serovar Agona str 15 H 03: Fatty acid biosynthesis
Organism: Salmonella enterica subsp enterica serovar Agona str 15 H 03
3 reactions and 2 genes.

- 3-Hydroxy-OPC4-CoA + NAD+ <-> 3-Oxo-OPC4-CoA + H+ + NADH in the cytosol. 3-Hydroxy-OPC4-CoA :NAD+ Oxidoreductase, encoded by SA15_RS24585 or SA15_RS20895.
- 3-Hydroxy-OPC6-CoA + NAD+ <-> 3-Oxo-OPC6-CoA + H+ + NADH in the cytosol. 3-Hydroxy-OPC6-CoA:NAD+ Oxidoreductase, encoded by SA15_RS24585 or SA15_RS20895.
- 3-Hydroxy-OPC8-CoA + NAD+ <-> 3-Oxo-OPC8-CoA + H+ + NADH in the cytosol. 3-Hydroxy-OPC8-CoA:NAD+ Oxidoreductase, encoded by SA15_RS24585 or SA15_RS20895.

Genes: SA15_RS24585, SA15_RS20895